Thiamine metabolism in Gardnerella pickettii JCP8017A
Subsystem of 1261062.4 (emmamglass/bacterialvaginosis_interactions), a genome-scale metabolic model of Gardnerella pickettii JCP8017A. It holds 7 reactions and 5 genes.
The model file names no subsystems; reactions are grouped by the subsystem or pathway that their identifiers have in BiGG, VMH, KEGG or MetaCyc, so a group may be only a fragment of its pathway.
Gene identifiers with a prefix, such as gvh:HMPREF9231_0569, appear to be sequence matches in KEGG and can belong to other species.

reaction | equation | compartment | EC | gene rule | PMID
Thiamin Hydrolase | Toxopyrimidine + 4-Methyl-5--2-hydroxyethyl-thiazole => H2O + Thiamin | cytosol | 3.5.99.2 | gvh:HMPREF9231_0569 | -
Thiamine Pyrophosphokinase | Thiamin + ATP <=> TPP + AMP + H+ | cytosol | 2.7.6.2 | gvg:HMPREF0421_21167 | -
Thiamin Diphosphate Phosphohydrolase | H2O + TPP <=> Phosphate + H+ + Thiamine phosphate | cytosol | 3.6.1.15 | psuu:Psuf_007680 | -
Rxnqt-4191.D | Thiamine phosphate + H2O => Phosphate + H+ + Thiamin | cytosol | 3.1.3.-, 3.1.3.100, 3.1.3.2 | psuu:Psuf_007680 | -
Hydroxymethylpyrimidine Kinase (Phosphorylating) | ATP + Toxopyrimidine <=> ADP + H+ + 4-Amino-5-phosphomethyl-2-methylpyrimidine | cytosol | 2.7.1.49 | gvg:HMPREF0421_20209 | -
Hydroxymethylpyrimidine Phosphokinase | 4-Amino-5-phosphomethyl-2-methylpyrimidine + ATP <=> 4-Amino-2-methyl-5-diphosphomethylpyrimidine + ADP | cytosol | 2.7.4.7 | gvg:HMPREF0421_20209 | -
Hydroxyethylthiazole Kinase | ATP + 4-Methyl-5--2-hydroxyethyl-thiazole <=> 4-Methyl-5--2-phosphoethyl-thiazole + ADP + H+ | cytosol | 2.7.1.50 | gvh:HMPREF9231_0090 | -

Genes: gvg:HMPREF0421_21167, psuu:Psuf_007680, gvh:HMPREF9231_0569, gvg:HMPREF0421_20209, gvh:HMPREF9231_0090